# De Novo Triacylglycerol Biosynthesis TG(20:0/24:0/18:1(11Z)) (SMP0152666, PW154335)

Organism: Bos taurus
Category: Metabolite Pathway / Metabolic
Propagated by homology from SMP0019003

## Description
A triglyceride (TG, triacylglycerol, TAG, or triacylglyceride) is an ester derived from glycerol and three fatty acids. Triglycerides are the main constituents of body fat in humans and other animals, as well as vegetable fat. They are also present in the blood to enable the bidirectional transference of adipose fat and blood glucose from the liver, and are a major component of human skin oils. (Wikipedia) De novo biosynthesis of triglycerides is also known as the phosphatidic acid pathway, and it is mainly associated with the liver and adipose tissue. All membrane-localized enzymes are coloured dark green in the image. First, dihydroxyacetone phosphate (or glycerone phosphate) from glycolysis is used by the cytosolic enzyme glycerol-3-phosphate dehydrogenase [NAD(+)] to synthesize sn-glycerol 3-phosphate. Second, the mitochondrial outer membrane enzyme glycerol-3-phosphate acyltransferase esterifies an acyl-group to the sn-1 position of sn-glycerol 3-phosphate to form 1-acyl-sn-glycerol 3-phosphate (lysophosphatidic acid or LPA). The next three steps are localized to the endoplasmic reticulum membrane. The enzyme 1-acyl-sn-glycerol-3-phosphate acyltransferase converts LPA into phosphatidic acid (1,2-diacyl-sn-glycerol 3-phosphate) by esterifying an acyl-group to the sn-2 position of the glycerol backbone. Next, magnesium-dependent phosphatidate phosphatase catalyzes the conversion of phosphatidic acid into diacylglycerol. Last, the enzyme diacylglycerol O-acyltransferase synthesizes triacylglycerol from diacylglycerol and a fatty acyl-CoA.

## Reactions among these elements
1. Dihydroxyacetone phosphate + NADH => Glycerol 3-phosphate + NAD; catalysed by Glycerol-3-phosphate dehydrogenase [NAD(+)], cytoplasmic (GPD1)
2. Eicosanoyl-CoA + Glycerol 3-phosphate => Coenzyme A + LysoPA(20:0/0:0); catalysed by Glycerol-3-phosphate acyltransferase (GNPAT)
3. LysoPA(20:0/0:0) + Tetracosanoyl-CoA   => Coenzyme A + PA(20:0/24:0); catalysed by 1-Acyl-sn-glycerol-3-phosphate acyltransferase (AGPAT1)
4. PA(20:0/24:0) + Water => DG(20:0/24:0/0:0) + Phosphate; catalysed by Phosphatidate phosphatase
5. DG(20:0/24:0/0:0) + cis-Vaccenoyl-CoA => TG(20:0/24:0/18:1(11Z)) + Coenzyme A; catalysed by Diacylglycerol O-acyltransferase

## Proteins
Glycerol-3-phosphate dehydrogenase [NAD(+)], cytoplasmic (GPD1, Q5EA88)

## Metabolites
cis-Vaccenoyl-CoA; Coenzyme A; DG(20:0/24:0/0:0); Dihydroxyacetone phosphate; Eicosanoyl-CoA; Glycerol 3-phosphate; Hydrogen Ion; LysoPA(20:0/0:0); NAD; NADH; PA(20:0/24:0); Phosphate; Tetracosanoyl-CoA  ; TG(20:0/24:0/18:1(11Z)); Water

## References
PMID 16305752, PMID 16276094, PMID 11860120, PMID 19393038, PMID 11827942, PMID 12077321